Purine catabolism in Escherichia coli O157 H7 str EC4115
Subsystem of AGORA2 Escherichia coli O157 H7 str EC4115, a genome-scale metabolic model of Escherichia coli O157 H7 str EC4115, version 2.01. It holds 14 reactions and 15 genes.

- 5-amino-1-(5-phospho-D-ribosyl)imidazole-4-carboxylate + H+ -> 5-amino-1-(5-phospho-D-ribosyl)imidazole + CO2 in the cytosol. 5aizc decarboxylase (EC 4.1.1.21), encoded by (ECH74115_RS03540 and ECH74115_RS03535) or ECH74115_RS03535 or ECH74115_RS03540. MetaNetX MNXR81638.
- Adenosine + H2O + H+ -> Inosine + Ammonium in the cytosol. Adenosine Deaminase (EC 3.5.4.4), encoded by ECH74115_RS11935. Rhea 24411; KEGG R01560; MetaNetX MNXR95432.
- Inosine + phosphate <-> Hypoxanthine + alpha-D-Ribose 1-phosphate in the cytosol. Purine-Nucleoside Phosphorylase (Inosine) (EC 2.4.2.1, 2.4.2.15), encoded by ECH74115_RS29255. Rhea 27649; KEGG R01863; MetaNetX MNXR103347.
- Deoxyinosine + phosphate <-> 2-Deoxy-D-ribose 1-phosphate + Hypoxanthine in the cytosol. Purine-Nucleoside Phosphorylase (Deoxyinosine) (EC 2.4.2.1, 2.4.2.4), encoded by ECH74115_RS29255. Rhea 27753; KEGG R02748; MetaNetX MNXR103348.
- 2-deoxyadenosine + phosphate <-> 2-Deoxy-D-ribose 1-phosphate + Adenine in the cytosol. Purine-Nucleoside Phosphorylase (Deoxyadenosine) (EC 2.4.2.1), encoded by ECH74115_RS29255. Rhea 27745; KEGG R02557; MetaNetX MNXR103344.
- Deoxyguanosine + phosphate <-> 2-Deoxy-D-ribose 1-phosphate + Guanine in the cytosol. Purine-Nucleoside Phosphorylase (Deoxyguanosine) (EC 2.4.2.1, 2.4.2.4), encoded by ECH74115_RS29255. Rhea 27741; KEGG R01969; MetaNetX MNXR103346.
- Guanine + H2O + H+ -> Ammonium + Xanthine in the cytosol. Guanine Deaminase (EC 3.5.4.3), encoded by ECH74115_RS20840. Rhea 14668; KEGG R01676; MetaNetX MNXR100464.
- Diphosphate + Xanthosine 5-phosphate <-> 5-Phospho-alpha-D-ribose 1-diphosphate + Xanthine in the cytosol. Xanthine phosphoribosyltransferase, reversible (EC 2.4.2.22, 2.4.2.8), encoded by ECH74115_RS01205 or ECH74115_RS01935. MetaNetX MNXR70076.
- H2O + NAD+ + Xanthine -> H+ + NADH + Urate in the cytosol. Xanthine:NAD+ Oxidoreductase (EC 1.17.1.4), encoded by ECH74115_RS02195 or (ECH74115_RS20755 and ECH74115_RS20760 and ECH74115_RS20765). MetaNetX MNXR5348.
- Guanosine + phosphate <-> Guanine + alpha-D-Ribose 1-phosphate in the cytosol. Purine-Nucleoside Phosphorylase (Guanosine) (EC 2.4.2.1, 2.4.2.15), encoded by ECH74115_RS29255. Rhea 13236; KEGG R02147; MetaNetX MNXR103345.
- Adenosine + H2O -> Adenine + D-ribose in the cytosol. adenosine hydrolase (EC 3.2.2.8), encoded by ECH74115_RS16615 or ECH74115_RS00705. MetaNetX MNXR68287.
- H2O + IMP -> Inosine + phosphate in the cytosol. 5-Nucleotidase (IMP) (EC 3.1.3.5, 3.1.3.99), encoded by ECH74115_RS03300. Rhea 27721; KEGG R01126; MetaNetX MNXR102030.
- NAD+ + (-)-Ureidoglycolate -> H+ + NADH + Oxalureate in the cytosol. ureidoglycolate dehydrogenase (EC 1.1.1.154), encoded by ECH74115_RS03510. MetaNetX MNXR5296.
- NADP+ + (-)-Ureidoglycolate <-> H+ + NADPH + Oxalureate in the cytosol. (S)-urdglyc[c]:nad[c]P+ oxidoreductase (EC 1.1.1.154), encoded by ECH74115_RS03510. MetaNetX MNXR6856.

Genes: ECH74115_RS03540, ECH74115_RS03535, ECH74115_RS11935, ECH74115_RS16615, ECH74115_RS00705, ECH74115_RS20840, ECH74115_RS03300, ECH74115_RS29255, ECH74115_RS03510, ECH74115_RS01205, ECH74115_RS01935, ECH74115_RS02195, ECH74115_RS20755, ECH74115_RS20760, ECH74115_RS20765